Cardiolipin Biosynthesis CL(i-14:0/i-15:0/i-15:0/18:0) (PW599225)

Organism: Bos taurus
Category: Metabolic
Propagated by homology from PW450224

Reactions among these elements:
1. Dihydroxyacetone phosphate + NADH => Glycerol 3-phosphate + NAD; catalyst: Glycerol-3-phosphate dehydrogenase [NAD(+)], cytoplasmic (GPD1)
2. Isotetradecanoyl-CoA + Glycerol 3-phosphate => Coenzyme A + LysoPA(i-14:0/0:0); catalyst: Glycerol-3-phosphate acyltransferase
3. LysoPA(i-14:0/0:0) + Isopentadecanoyl-CoA => PA(i-14:0/i-15:0) + Coenzyme A; catalyst: 1-Acyl-sn-glycerol-3-phosphate acyltransferase epsilon
4. Cytidine triphosphate + PA(i-14:0/i-15:0) => Pyrophosphate + CDP-DG(i-14:0/i-15:0); catalyst: Phosphatidate cytidylyltransferase 2
5. CDP-DG(i-14:0/i-15:0) + Glycerol 3-phosphate => PGP(i-14:0/i-15:0) + Cytidine monophosphate; catalyst: CDP-diacylglycerol--glycerol-3-phosphate 3-phosphatidyltransferase, mitochondrial

Proteins:
Glycerol-3-phosphate dehydrogenase [NAD(+)], cytoplasmic (GPD1, Q5EA88); Glycerol-3-phosphate dehydrogenase [NAD(+)], cytoplasmic (GPD1, Q2HJE6); Phosphatidate cytidylyltransferase 2 (CDS2, A0JNC1); CDP-diacylglycerol--glycerol-3-phosphate 3-phosphatidyltransferase, mitochondrial (PGS1, Q2KJ28); Glycerol-3-phosphate acyltransferase; 1-Acyl-sn-glycerol-3-phosphate acyltransferase epsilon; Phosphatidylglycerophosphatase and protein-tyrosine phosphatase 1; Cardiolipin synthase

Genes in the diagram:
GPAM, AGPAT4, PTPMT1, CRLS1

Metabolites:
CDP-DG(i-14:0/i-15:0); Coenzyme A; Cytidine monophosphate; Cytidine triphosphate; Dihydroxyacetone phosphate; Glycerol 3-phosphate; Hydrogen Ion; Isopentadecanoyl-CoA; Isotetradecanoyl-CoA; LysoPA(i-14:0/0:0); NAD; NADH; PA(i-14:0/i-15:0); PG(16:0/16:0); PGP(i-14:0/i-15:0); Phosphate; Pyrophosphate; Water

Description:
Cardiolipin (CL) is an important component of the inner mitochondrial membrane where it constitutes about 20% of the total lipid composition. It is essential for the optimal function of numerous enzymes that are involved in mitochondrial energy metabolism (Wikipedia). Cardiolipin biosynthesis occurs mainly in the mitochondria, but there also exists an alternative synthesis route for CDP-diacylglycerol that takes place in the endoplasmic reticulum. This second route may supplement this pathway. All membrane-localized enzymes are coloured dark green in the image. First, dihydroxyacetone phosphate (or glycerone phosphate) from glycolysis is used by the cytosolic enzyme glycerol-3-phosphate dehydrogenase [NAD(+)] to synthesize sn-glycerol 3-phosphate. Second, the mitochondrial outer membrane enzyme glycerol-3-phosphate acyltransferase esterifies an acyl-group to the sn-1 position of sn-glycerol 3-phosphate to form 1-acyl-sn-glycerol 3-phosphate (lysophosphatidic acid or LPA). Third, the enzyme 1-acyl-sn-glycerol-3-phosphate acyltransferase converts LPA into phosphatidic acid (PA or 1,2-diacyl-sn-glycerol 3-phosphate) by esterifying an acyl-group to the sn-2 position of the glycerol backbone. PA is then transferred to the inner mitochondrial membrane to continue cardiolipin synthesis. Fourth, magnesium-dependent phosphatidate cytidylyltransferase catalyzes the conversion of PA into CDP-diacylglycerol. Fifth, CDP-diacylglycerol--glycerol-3-phosphate 3-phosphatidyltransferase synthesizes phosphatidylglycerophosphate (PGP). Sixth, phosphatidylglycerophosphatase and protein-tyrosine phosphatase dephosphorylates PGP to form phosphatidylglycerol (PG). Last, cardiolipin synthase catalyzes the synthesis of cardiolipin by transferring a phosphatidyl group from a second CDP-diacylglycerol to PG. It requires a divalent metal cation cofactor.